A KEGG organism pathway
Organism: Tolypothrix sp. PCC 7601 (Prokaryotes > Bacteria > Cyanobacteriota > Tolypothrix)
Projected from a reference pathway through KEGG orthologs, so not all of it need apply to this organism.
Only part of this genome's gene assignments is listed here.

## Reactions
* di-trans,poly-cis-Undecaprenyl diphosphate => di-trans,poly-cis-Undecaprenyl phosphate. di-trans,poly-cis-Undecaprenyl diphosphate + H2O <=> di-trans,poly-cis-Undecaprenyl phosphate + Orthophosphate (R05627, EC 3.6.1.27). Catalysed by undecaprenyl-diphosphatase: HG267_04400.
* UDP-N-acetyl-D-glucosamine + di-trans,poly-cis-Undecaprenyl phosphate => N-Acetyl-alpha-D-glucosaminyl-diphospho-ditrans,octacis-undecaprenol. UDP-N-acetyl-D-glucosamine + di-trans,poly-cis-Undecaprenyl phosphate <=> N-Acetyl-alpha-D-glucosaminyl-diphospho-ditrans,octacis-undecaprenol + UMP (R12859, EC 2.7.8.33). Catalysed by UDP-GlcNAc:undecaprenyl-phosphate/decaprenyl-phosphate GlcNAc-1-phosphate transferase: HG267_07060, HG267_10795, HG267_38165.
* N-Acetyl-alpha-D-glucosaminyl-diphospho-ditrans,octacis-undecaprenol + UDP-N-acetyl-D-mannosamine => N-Acetyl-beta-D-mannosaminyl-(1->4)-N-acetyl-alpha-D-glucosaminyl-diphospho-ditrans,octacis-undecaprenol. UDP-N-acetyl-D-mannosamine + N-Acetyl-alpha-D-glucosaminyl-diphospho-ditrans,octacis-undecaprenol <=> N-Acetyl-beta-D-mannosaminyl-(1->4)-N-acetyl-alpha-D-glucosaminyl-diphospho-ditrans,octacis-undecaprenol + UDP (R06129, EC 2.4.1.187). Catalysed by N-acetylglucosaminyldiphosphoundecaprenol N-acetyl-beta-D-mannosaminyltransferase: HG267_22265, HG267_27740, HG267_40935.

## Other genes on the map
* HG267_27785: LCP family protein [K01005; EC 2.7.8.-]

The pathway described above: Teichoic acid biosynthesis - Tolypothrix sp. PCC 7601
KEGG pathway toi00552
Class: Metabolism > Glycan biosynthesis and metabolism
